One subsystem of Vibrionaceae_NWS_MAG_00017_testmultiplegenomes (TheMEMOLab/SalmonMicrobialGenomeAtlas_SMGA), a genome-scale metabolic model of an organism or community that the file does not name: 12 reactions and 9 genes.
The model file names no subsystems; reactions are grouped by the subsystem or pathway that their identifiers have in BiGG, VMH, KEGG or MetaCyc, so a group may be only a fragment of its pathway.

reaction | equation | compartment | EC | gene rule | PMID
R04336 | l2a6o => H2O + H+ + 2,3,4,5-Tetrahydrodipicolinate | cytosol | 3.5.99.- | unknown gene | -
2 3 4 5 Tetrahydrodipicolinate NADP plus oxidoreductase | NADP+ + 2,3,4,5-Tetrahydrodipicolinate <=> H+ + NADPH + 2,3-Dihydrodipicolinate | cytosol | 1.3.1.26 | Vibrionaceae_NWS_MAG_00017__testmultiplegenomes.RAST.CDS.3272 | -
2 3 4 5 tetrahydrodipicolinate NAD plus 4 oxidoreductase | H2O + NAD+ + 2,3,4,5-Tetrahydrodipicolinate <=> H+ + NADH + 2,3-Dihydrodipicolinate | cytosol | 1.17.1.8 | Vibrionaceae_NWS_MAG_00017__testmultiplegenomes.RAST.CDS.3272 | -
2 3 4 5 tetrahydrodipicolinate NADP plus 4 oxidoreductase | H2O + NADP+ + 2,3,4,5-Tetrahydrodipicolinate <=> H+ + NADPH + 2,3-Dihydrodipicolinate | cytosol | - | Vibrionaceae_NWS_MAG_00017__testmultiplegenomes.RAST.CDS.3272 | -
L aspartate 4 semialdehyde hydro lyase adding pyruvate and cyclizing 2S 4S 4 hydroxy 2 3 4 5 tetrahydrodipicolinate forming | Pyruvate + L-Aspartate 4-semialdehyde <=> H2O + H+ + 2,3-Dihydrodipicolinate | cytosol | 4.3.3.7 | Vibrionaceae_NWS_MAG_00017__testmultiplegenomes.RAST.CDS.1719 | -
Succinyl CoA 2 3 4 5 tetrahydropyridine 2 6 dicarboxylate N succinyltransferase | H2O + Succinyl-CoA + 2,3,4,5-Tetrahydrodipicolinate => CoA + N-Succinyl-2-L-amino-6-oxoheptanedioate | cytosol | 2.3.1.117 | Vibrionaceae_NWS_MAG_00017__testmultiplegenomes.RAST.CDS.3074 | -
N Succinyl L 2 6 diaminoheptanedioate 2 oxoglutarate amino transferase | L-Glutamate + N-Succinyl-2-L-amino-6-oxoheptanedioate => 2-Oxoglutarate + N-Succinyl-LL-2,6-diaminoheptanedioate | cytosol | 2.6.1.17 | unknown gene | -
N Succinyl LL 2 6 diaminoheptanedioate amidohydrolase | H2O + N-Succinyl-LL-2,6-diaminoheptanedioate <=> Succinate + LL-2,6-Diaminoheptanedioate | cytosol | 3.5.1.18 | Vibrionaceae_NWS_MAG_00017__testmultiplegenomes.RAST.CDS.1179 or Vibrionaceae_NWS_MAG_00017__testmultiplegenomes.RAST.CDS.3197 | -
LL 2 6 Diaminoheptanedioate 2 epimerase | LL-2,6-Diaminoheptanedioate <=> 26dap_M | cytosol | 5.1.1.7 | Vibrionaceae_NWS_MAG_00017__testmultiplegenomes.RAST.CDS.2128 | -
meso 2 6 diaminoheptanedioate carboxy lyase L lysine forming | H+ + 26dap_M => CO2 + L-Lysine | cytosol | 4.1.1.20 | Vibrionaceae_NWS_MAG_00017__testmultiplegenomes.RAST.CDS.2129 | -
UDP N acetylmuramoyl L alanyl D glutamate L meso 2 6 diaminoheptanedioate gamma ligase ADP forming | ATP + 26dap_M + UDP-N-acetylmuramoyl-L-alanyl-D-glutamate => H+ + ADP + Phosphate + UDP-N-acetylmuramoyl-L-alanyl-D-gamma-glutamyl-meso-2,6-diaminopimelate | cytosol | 6.3.2.13 | Vibrionaceae_NWS_MAG_00017__testmultiplegenomes.RAST.CDS.1552 | -
UDP N acetylmuramoyl L alanyl D glutamyl meso 2 6 diaminoheptanedioate D alanyl D alanine ligaseADP forming | ATP + D-Alanyl-D-alanine + UDP-N-acetylmuramoyl-L-alanyl-D-gamma-glutamyl-meso-2,6-diaminopimelate => H+ + ADP + Phosphate + UDP-N-acetylmuramoyl-L-alanyl-D-glutamyl-meso-2,6-diaminopimeloyl-D-alanyl-D-alanine | cytosol | 6.3.2.10, 6.3.2.15 | Vibrionaceae_NWS_MAG_00017__testmultiplegenomes.RAST.CDS.1553 | -

Subsystem: Lysine biosynthesis